A KEGG organism pathway
Organism: Helicobacter pylori Sat464 (Prokaryotes > Bacteria > Campylobacterota > Helicobacter)
Genes are placed on KEGG's reference pathway by orthology. The organism may not use every step.

Reactions
  3-Oxohexanoyl-CoA <=> Butanoyl-CoA + Acetyl-CoA. Acetyl-CoA + Butanoyl-CoA <=> CoA + 3-Oxohexanoyl-CoA (R01177, EC 2.3.1.9). Catalysed by acetyl-CoA C-acetyltransferase: HPSAT_03355.
  Acetoacetyl-CoA <=> Acetyl-CoA. 2 Acetyl-CoA <=> CoA + Acetoacetyl-CoA (R00238, EC 2.3.1.9). Catalysed by acetyl-CoA C-acetyltransferase: HPSAT_03355.

This pathway is Fatty acid degradation - Helicobacter pylori Sat464.
KEGG pathway hpt00071
Class: Metabolism > Lipid metabolism
